Propanoate metabolism in Latilactobacillus curvatus
Subsystem of Latilactobacillus_curvatus_ELA204033__testmultiplegenomes.RAST.fbamodel (TheMEMOLab/SalmonMicrobialGenomeAtlas_SMGA), a genome-scale metabolic model of Latilactobacillus curvatus. It holds 4 reactions and 6 genes.
The model file names no subsystems; reactions are grouped by the subsystem or pathway that their identifiers have in BiGG, VMH, KEGG or MetaCyc, so a group may be only a fragment of its pathway.

reaction | equation | compartment | EC | gene rule | PMID
rxn04794_c0: propanoyl CoA formate C propanoyltransferase | CoA + 2-Oxobutyrate <-> Formate + Propionyl-CoA | cytosol_0 | 2.3.1.-, 2.3.1.54 | Latilactobacillus_curvatus_ELA204033__testmultiplegenomes.RAST.CDS.241 | -
rxn00670_c0: propanoyl CoA phosphate propanoyltransferase | Phosphate + Propionyl-CoA <-> CoA + Propionyl phosphate | cytosol_0 | 2.3.1.-, 2.3.1.222, 2.3.1.8 | Latilactobacillus_curvatus_ELA204033__testmultiplegenomes.RAST.CDS.1290 | -
rxn00748_c0: glycerone phosphate phosphate lyase methylglyoxal forming | Glycerone-phosphate -> Phosphate + 2-Oxopropanal | cytosol_0 | 4.2.3.3 | Latilactobacillus_curvatus_ELA204033__testmultiplegenomes.RAST.CDS.563 | -
rxn01710_c0: Propane-1,3-diol:NAD+ 1-oxidoreductase | NADH + H+ + Propanal <-> NAD + Optal | cytosol_0 | 1.1.1.1, 1.1.1.202 | Latilactobacillus_curvatus_ELA204033__testmultiplegenomes.RAST.CDS.456 or Latilactobacillus_curvatus_ELA204033__testmultiplegenomes.RAST.CDS.333 or Latilactobacillus_curvatus_ELA204033__testmultiplegenomes.RAST.CDS.190 | -